# Novobiocin biosynthesis - Acinetobacter baumannii TYTH-1
KEGG pathway abh00401
Organism: Acinetobacter baumannii TYTH-1 (Prokaryotes > Bacteria > other Gammaproteobacteria > Acinetobacter)
Derived from the reference map by orthology, which does not show that the pathway is active here.
Class: Metabolism > Biosynthesis of other secondary metabolites

## Reactions
  L-Tyrosine <=> 3-(4-Hydroxyphenyl)pyruvate. L-Tyrosine + 2-Oxoglutarate <=> 3-(4-Hydroxyphenyl)pyruvate + L-Glutamate (R00734, EC 2.6.1.1, 2.6.1.57, 2.6.1.9). Catalysed by aspartate aminotransferase: M3Q_3020; histidinol-phosphate aminotransferase: M3Q_878; aromatic-amino-acid transaminase: M3Q_308.
  Prephenate => 3-(4-Hydroxyphenyl)pyruvate. Prephenate + NAD+ <=> 3-(4-Hydroxyphenyl)pyruvate + CO2 + NADH + H+ (R01728, EC 1.3.1.12). Catalysed by cyclohexadieny/prephenate dehydrogenase / 3-phosphoshikimate 1-carboxyvinyltransferase: M3Q_2741.
